Tyrosine metabolism in Desulfomonile tiedjei (strain ATCC 49306 / DSM 6799 / DCB-1)
Subsystem of Path2Models BMID000000142679, a genome-scale metabolic model of Desulfomonile tiedjei (strain ATCC 49306 / DSM 6799 / DCB-1). It holds 5 reactions and 6 genes.
The model assigns no subsystems; reactions are grouped by the KEGG pathway of their KEGG reaction, so a group may be only a fragment of its pathway. Arrows are two-way because the pipeline did not curate directions.

1. L-tyrosine:2-oxoglutarate aminotransferase, EC 2.6.1.1, 2.6.1.5, 2.6.1.57, 2.6.1.9
   2-oxoglutarate + L-tyrosine zwitterion <-> 3-(4-hydroxyphenyl)pyruvate + L-glutamate  (intracellular)
   Genes: Desti_3051 or Desti_3628 or Desti_3578 or Desti_3894

2. L-Tyrosine:oxygen oxidoreductase (deaminating), EC 1.4.3.2
   H(+) + H2O + dioxygen + L-tyrosine zwitterion <-> H(+) + NH4(+) + 3-(4-hydroxyphenyl)pyruvate + hydrogen peroxide  (intracellular)
   Genes: Desti_3051 or Desti_3578 or Desti_3628 or Desti_3894

3. L-tyrosine:pyruvate aminotransferase, EC 2.6.1.58
   pyruvate + L-tyrosine zwitterion <-> 3-(4-hydroxyphenyl)pyruvate + L-alanine zwitterion  (intracellular)
   Genes: Desti_3051 or Desti_3578 or Desti_3628 or Desti_3894

4. 3,4-dihydroxyphenylethyleneglycol:NAD+ oxidoreductase, EC 1.1.1.1
   3,4-dihydroxyphenylethyleneglycol + NAD(+) <-> H(+) + NADH(2-) + 3,4-dihydroxymandelaldehyde  (intracellular)
   Genes: Desti_0218

5. 4-Hydroxyphenylethanol:NAD+ oxidoreductase, EC 1.1.1.1, 1.1.1.90
   H(+) + NADH(2-) + (4-hydroxyphenyl)acetaldehyde <-> 2-(4-hydroxyphenyl)ethanol + NAD(+)  (intracellular)
   Genes: Desti_0440